Cardiolipin Biosynthesis CL(8:0/14:0/21:0/22:0) (SMP0674399)

Organism: Rattus norvegicus
Category: Metabolite Pathway / Metabolic
Propagated by homology from SMP0230287

Description
Cardiolipin (CL) is an important component of the inner mitochondrial membrane where it constitutes about 20% of the total lipid composition. It is essential for the optimal function of numerous enzymes that are involved in mitochondrial energy metabolism (Wikipedia). Cardiolipin biosynthesis occurs mainly in the mitochondria, but there also exists an alternative synthesis route for CDP-diacylglycerol that takes place in the endoplasmic reticulum. This second route may supplement this pathway. All membrane-localized enzymes are coloured dark green in the image. First, dihydroxyacetone phosphate (or glycerone phosphate) from glycolysis is used by the cytosolic enzyme glycerol-3-phosphate dehydrogenase [NAD(+)] to synthesize sn-glycerol 3-phosphate. Second, the mitochondrial outer membrane enzyme glycerol-3-phosphate acyltransferase esterifies an acyl-group to the sn-1 position of sn-glycerol 3-phosphate to form 1-acyl-sn-glycerol 3-phosphate (lysophosphatidic acid or LPA). Third, the enzyme 1-acyl-sn-glycerol-3-phosphate acyltransferase converts LPA into phosphatidic acid (PA or 1,2-diacyl-sn-glycerol 3-phosphate) by esterifying an acyl-group to the sn-2 position of the glycerol backbone. PA is then transferred to the inner mitochondrial membrane to continue cardiolipin synthesis. Fourth, magnesium-dependent phosphatidate cytidylyltransferase catalyzes the conversion of PA into CDP-diacylglycerol. Fifth, CDP-diacylglycerol--glycerol-3-phosphate 3-phosphatidyltransferase synthesizes phosphatidylglycerophosphate (PGP). Sixth, phosphatidylglycerophosphatase and protein-tyrosine phosphatase dephosphorylates PGP to form phosphatidylglycerol (PG). Last, cardiolipin synthase catalyzes the synthesis of cardiolipin by transferring a phosphatidyl group from a second CDP-diacylglycerol to PG. It requires a divalent metal cation cofactor.

References
PMID 15057822, PMID 22673903, PMID 15489334, PMID 15632090